One subsystem of AGORA2 Salmonella enterica subsp enterica serovar Newport str CVM N1543, a genome-scale metabolic model of Salmonella enterica subsp enterica serovar Newport str CVM N1543, version 2.01: 48 reactions and 40 genes.

reaction | equation | compartment | EC | gene rule | PMID
alcophosphamide:NAD+ oxidoreductase | Aldophosphamide + H+ + NADH <=> Alcophosphamide + NAD+ | cytosol | - | SEEN543_RS22610 or SEEN543_RS21630 or SEEN543_RS12550 or WP_000864924.1 | -
2-carboxybenzaldehyde dehydrogenase | H2O + NAD+ + o-Formylbenzoic acid <=> 2 H+ + NADH + Phthalate | cytosol | - | WP_000799940.1 or WP_001289141.1 or SEEN543_RS06435 | -
2-Hydroxy-6-oxo-6-(2-carboxyphenyl)-hexa-2,4-dienoate hydrolase | 2-Hydroxy-6-oxo-6-(2-carboxyphenyl)-hexa-2,4-dienoate + H2O <=> H+ + 2-Oxopent-4-enoate + Phthalate | cytosol | - | SEEN543_RS24210 | -
2-Hydroxy-6-oxo-(2-aminophenyl)-hexa-2,4-dienoate benzoylhydrolase | 2-Hydroxy-6-oxo-(2-aminophenyl)-hexa-2,4-dienoate + H2O <=> anthranilate + H+ + 2-Oxopent-4-enoate | cytosol | - | SEEN543_RS24210 | -
2-Hydroxy-6-oxo-octa-2,4-dienoate acylhydrolase | 2-Hydroxy-6-oxo-octa-2,4-dienoate + H2O <=> H+ + 2-Oxopent-4-enoate + Propionate | cytosol | - | SEEN543_RS24210 | -
2-chloro-2,5-dihydro-5-oxofuran-2-acetate lyase | H+ + 2,3,5-Trichloro-cis,cis-muconate <=> Hydrochloric Acid + 2,5-Dichloro-carboxymethylenebut-2-en-4-olide | cytosol | - | WP_001129708.1 | -
3-Chloro-cis,cis-muconate cycloisomerisation | 3-Chloro-cis,cis-muconate + H+ <=> Hydrochloric Acid + 4-Carboxymethylenebut-2-en-4-olide | cytosol | - | WP_001129708.1 | -
2,5-Dichloro-cis,cis-muconate synthase | Hydrochloric Acid + trans-2-Chlorodienelactone <=> 2,5-Dichloro-cis,cis-muconate + H+ | cytosol | - | WP_001129708.1 | -
Dichloromethane chloride-lyase (chloride-hydrolysing) | Dichloromethane + H2O <=> 2 Hydrochloric Acid + formaldehyde | cytosol | - | SEEN543_RS04370 or SEEN543_RS08325 or WP_000281718.1 | -
formaldehyde:NAD+ oxidoreductase (mycothiol-formylating) | formaldehyde + Mycothiol + NAD+ <=> H+ + NADH + S-Formylmycothiol | cytosol | - | WP_001289141.1 or WP_000799940.1 or SEEN543_RS06435 | -
Cyclohexylamine:oxygen oxidoreductase (deaminating) | Cyclohexylamine + H2O + O2 => Cyclohexanone + Hydrogen peroxide + Ammonium | cytosol | - | WP_000989165.1 or SEEN543_RS02865 | -
cyclohexane-1,2-dione acylhydrolase (decyclizing) | 6-Oxohexanoate + H+ <=> Cyclohexan-1,2-dione + H2O | cytosol | - | SEEN543_RS25010 | -
Cyanohydrin benzaldehyde-lyase | Cyanohydrin <=> hydrogen cyanide + Ketone | cytosol | - | WP_001186147.1 | -
cis-2-Chloro-4-carboxymethylenebut-2-en-1,4-olide cis-trans-isomerase | cis-2-Chlorodienelactone <=> trans-2-Chlorodienelactone | cytosol | - | SEEN543_RS25005 | -
cis-3-Chloro-2-propene-1-ol:NAD+ oxidoreductase | cis-3-Chloro-2-propene-1-ol + NAD+ <=> cis-3-Chloroallyl aldehyde + H+ + NADH | cytosol | - | SEEN543_RS12550 or WP_000864924.1 or SEEN543_RS22610 or SEEN543_RS21630 | -
Cephalosporin-C acetylhdrolase | Cephalosporin C + H2O <=> Acetate + Deacetylcephalosporin C + H+ | cytosol | - | WP_000213959.1 | -
2,2-Dialkylglycine carboxylyase(amino-transferring) | 2,2-Dialkylglycine + 2 H+ + Pyruvate <=> L-alanine + CO2 + Dialkyl ketone | cytosol | - | WP_000780209.1 | -
Malonyl-CoA:3,4-dichloroaniline N-malonyltransferase | 3,4-Dichloroaniline + Malonyl-CoA <=> N-(3,4-Dichlorophenyl)-malonamate + CoA | cytosol | - | WP_000200329.1 or SEEN543_RS21710 | -
5,6-dihydro-5-fluorouracil amidohydrolase | 5,6-Dihydro-5-fluorouracil + H2O <=> alpha-Fluoro-beta-ureidopropionic acid + H+ | cytosol | - | SEEN543_RS00025 or SEEN543_RS01930 | -
5-deoxy-5-fluorocytidine aminohydrolase | 5-Deoxy-5-fluorocytidine + H2O + H+ <=> 5-Deoxy-5-fluorouridine + Ammonium | cytosol | - | SEEN543_RS16070 | -
N-Formimino-L-aspartate iminohydrolase | H2O + N-Formimino-L-aspartate <=> N-Formyl-L-aspartate + Ammonium | cytosol | - | SEEN543_RS15990 | -
ATP:5-fluorodeoxyuridine 5-phosphotransferase | 5-Fluorodeoxyuridine + ATP <=> 5-Fluorodeoxyuridine monophosphate + ADP | cytosol | - | WP_001173663.1 | -
5-fluoromuconolactone lyase (decyclizing) | 2-Fluoro-cis,cis-muconate + H+ <=> 5-Fluoromuconolactone | cytosol | - | WP_001129708.1 | -
ATP:5-fluorouridine 5-phosphotransferase | 5-Fluorouridine + ATP <=> 5-Fluorouridine monophosphate + ADP | cytosol | - | WP_001670246.1 or SEEN543_RS09585 | -
5-fluorouridine monophosphate:diphosphate phospho-alpha-D-ribosyl-transferase | 5-Fluorouracil + H+ + 5-Phospho-alpha-D-ribose 1-diphosphate <=> 5-Fluorouridine monophosphate + Diphosphate | cytosol | - | SEEN543_RS01320 or WP_000334205.1 | -
ATP:guanidinoethyyl-methyl-phosphate phosphotransferase | ATP + Guanidinoethyl methyl phosphate <=> ADP + H+ + N-Phosphoguanidinoethyl methyl phosphate | cytosol | - | SEEN543_RS02060 or WP_000529555.1 | -
Trichloroethanol:NAD+ Oxidoreductase | Chloral Hydrate + H+ + NADH => Trichloroethanol + H2O + NAD+ | cytosol | 1.1.1.1 | WP_000864924.1 or SEEN543_RS12550 or SEEN543_RS21630 or SEEN543_RS22610 | -
4-Hydroxymethylsalicylaldehyde: NAD+ Oxidoreductase | 2-Hydroxy-4-hydroxymethyl-benzaldehyde + H2O + NAD+ <=> 4-Hydroxymethylsalicylate + 2 H+ + NADH | cytosol | - | WP_001289141.1 or WP_000799940.1 or SEEN543_RS06435 | -
1-Hydroxy-2-naphthaldehyde: NAD+ Oxidoreductase | 1-Hydroxy-2-naphthaldehyde + H2O + NAD+ <=> 1-Hydroxy-2-naphthoate + 2 H+ + NADH | cytosol | - | WP_000799940.1 or WP_001289141.1 or SEEN543_RS06435 | -
2-hydroxy-6-oxocyclohexane-1-carbonyl-CoA hydrolase (decyclizing) | 6-Oxo-2-hydroxycyclohexane-1-carboxyl-CoA + H2O <=> 3-Hydroxypimelyl-CoA + H+ | cytosol | - | SEEN543_RS25100 or WP_000425488.1 | -
6-oxocyclohex-1-ene-1-carbonyl-CoA hydrolase (decyclizing) | 6-Ketoxycyclohex-1-ene-1-carboxyl-CoA + 2 H2O <=> 3-Hydroxypimelyl-CoA + H+ | cytosol | - | SEEN543_RS24210 | -
4-hydroxy-5-phenyltetrahydro-1,3-oxazin-2-one:NAD+ oxidoreductase | 4-Hydroxy-5-phenyltetrahydro-1,3-oxazin-2-one + NAD+ <=> 5-Phenyl-1,3-oxazinane-2,4-dione + H+ + NADH | cytosol | - | SEEN543_RS21630 or SEEN543_RS22610 or SEEN543_RS12550 or WP_000864924.1 | -
3-Isopropylbut-3-enoyl-CoA thioesterase | 3-Isopropylbut-3-enoyl-CoA + H2O <=> 3-Isopropylbut-3-enoic acid + CoA + 2 H+ | cytosol | - | WP_000425488.1 or SEEN543_RS25100 | -
4-Isopropenyl-2-oxy-cyclohexanecarboxyl-CoA Hydrolase | 4-Isopropenyl-2-ketocyclohexane-1-carboxyl-CoA + H2O <=> 3-Isopropenylpimelyl-CoA + H+ | cytosol | - | SEEN543_RS24210 | -
2-Ketocyclohexane-1-carboxyl-CoA Hydrolase | 2-Oxocyclohexane-1-carbonyl-CoA + H2O <=> 2 H+ + Pimeloyl-CoA | cytosol | - | WP_000425488.1 or SEEN543_RS25100 | -
ATP:5-methyldeoxycytidine-5-phosphate phosphotransferase | ATP + Deoxy-5-methylcytidylate <=> 5-Methyldeoxycytidine diphosphate + ADP | cytosol | - | WP_000224567.1 | -
3-Methylsalicylaldehyde: NAD+ Oxidoreductase | H2O + 2-Hydroxy-3-methylbenzaldehyde + NAD+ <=> 3-Methylsalicylate + 2 H+ + NADH | cytosol | - | SEEN543_RS06435 or WP_001289141.1 or WP_000799940.1 | -
1-Naphthaldehyde: NAD+ Oxidoreductase | 1-Naphthaldehyde + H2O + NAD+ <=> alpha-Naphthoic acid + 2 H+ + NADH | cytosol | - | WP_001289141.1 or WP_000799940.1 or SEEN543_RS06435 | -
2-Naphthaldehyde: NAD+ Oxidoreductase | 2-Naphthaldehyde + H2O + NAD+ <=> beta-Naphthoic acid + 2 H+ + NADH | cytosol | - | SEEN543_RS06435 or WP_001289141.1 or WP_000799940.1 | -
6-Oxo-2-hydroxy-7-(4-chlorophenyl)-3,8,8-trichloroocta-2E,4E,7E-trienoate hydrolase | 6-Oxo-2-hydroxy-7-(4-chlorophenyl)-3,8,8-trichloroocta-2E,4E,7E- trienoate + H2O <=> 2-(4-Chlorophenyl)-3,3-dichloropropenoate + H+ + 2-Hydroxy-3-chloropenta-2,4-dienoate | cytosol | - | SEEN543_RS24210 | -
Penicillin hydrolase | H2O + Penicillin <=> H+ + Penicilloic acid | cytosol | - | SEEN543_RS01930 or SEEN543_RS00025 | -
Penicillin G Hydrolase | H2O + Penicillin G => Benzylpenicilloic acid + H+ | cytosol | - | SEEN543_RS01930 or SEEN543_RS00025 | -
Paraoxon Hydrolase | H2O + Paraoxon <=> 4-nitrophenolate + Diethylphosphoric acid + H+ | cytosol | - | WP_001530701.1 or SEEN543_RS15495 | -
Parathion Hydrolase | H2O + Parathion <=> 4-nitrophenolate + Diethylthiophosphoric acid + H+ | cytosol | - | WP_001530701.1 or SEEN543_RS15495 | -
2-phenyl-1,3-propanediol monocarbamate:NAD+ oxidoreductase | 2-Phenyl-1,3-propanediol monocarbamate + NAD+ <=> 3-Carbamoyl-2-phenylpropionaldehyde + H+ + NADH | cytosol | - | SEEN543_RS12550 or WP_000864924.1 or SEEN543_RS22610 or SEEN543_RS21630 | -
trans-3-Chloro-2-propene-1-ol:NAD+ oxidoreductase | NAD+ + trans-3-Chloro-2-propene-1-ol <=> H+ + NADH + trans-3-Chloroallyl aldehyde | cytosol | - | SEEN543_RS21630 or SEEN543_RS22610 or WP_000864924.1 or SEEN543_RS12550 | -
6-thioinosine 5-monophosphate:NAD+ oxidoreductase | 6-Thioinosine 5-monophosphate + H2O + NAD+ <=> 6-Thioxanthine 5-monophosphate + H+ + NADH | cytosol | - | WP_000944174.1 | -
ATP:viomycin O-phosphotransferase | ATP + Viomycin <=> ADP + H+ + O-Phosphoviomycin | cytosol | - | WP_000002900.1 or SEEN543_RS11295 | -

Genes: SEEN543_RS22610, SEEN543_RS21630, SEEN543_RS12550, WP_000864924.1, WP_000799940.1, WP_001289141.1, SEEN543_RS06435, WP_001129708.1, WP_000989165.1, SEEN543_RS02865, SEEN543_RS25010, WP_001186147.1, SEEN543_RS25005, WP_000213959.1, WP_000780209.1, WP_000200329.1, SEEN543_RS21710, SEEN543_RS04370, SEEN543_RS08325, WP_000281718.1, SEEN543_RS00025, SEEN543_RS01930, SEEN543_RS16070, SEEN543_RS15990, WP_001173663.1, WP_001670246.1, SEEN543_RS09585, SEEN543_RS01320, WP_000334205.1, SEEN543_RS02060, WP_000529555.1, SEEN543_RS24210, SEEN543_RS25100, WP_000425488.1, WP_000224567.1, WP_001530701.1, SEEN543_RS15495, WP_000944174.1, WP_000002900.1, SEEN543_RS11295

Subsystem: Xenobiotics metabolism